Transport, Inner Membrane in an organism or community that the file does not name (part 3 of 3)
Subsystem of SRR9220391.asm1 (Gibbons-Lab/2021_microbiome_course_data), a genome-scale metabolic model of an organism or community that the file does not name. It holds 406 reactions and 334 genes.
The model file names no subsystems; reactions are grouped by the subsystem or pathway that their identifiers have in BiGG, VMH, KEGG or MetaCyc, so a group may be only a fragment of its pathway.

268. Pantothenate sodium symporter (periplasm)
   Sodium [periplasm] + (R)-Pantothenate [periplasm] => Sodium [cytosol] + (R)-Pantothenate [cytosol]
   Genes: k141_175_276

269. H+/Propionate symporter (periplasm)
   H+ [periplasm] + Propionate (n-C3:0) [periplasm] => H+ [cytosol] + Propionate (n-C3:0) [cytosol]
   Genes: k141_181_71

270. Na+/Propionate symporter (periplasm)
   Sodium [periplasm] + Propionate (n-C3:0) [periplasm] => Sodium [cytosol] + Propionate (n-C3:0) [cytosol]
   Genes: k141_181_71 or k141_29_29

271. 3-phenylpropionate transport via proton symport, reversible (periplasm)
   H+ [periplasm] + Phenylpropanoate [periplasm] => H+ [cytosol] + Phenylpropanoate [cytosol]
   Genes: k141_100_260

272. L-Prolinylglycine (Pro-Gly) transport via ABC system (periplasm)
   ATP [cytosol] + H2O [cytosol] + L-Prolinylglycine [periplasm] => ADP [cytosol] + H+ [cytosol] + Phosphate [cytosol] + L-Prolinylglycine [cytosol]
   Genes: k141_153_3 and k141_153_4 and k141_153_5 and k141_153_6 and k141_153_7

273. L-proline transport via ABC system (periplasm)
   ATP [cytosol] + H2O [cytosol] + L-Proline [periplasm] => ADP [cytosol] + H+ [cytosol] + Phosphate [cytosol] + L-Proline [cytosol]
   Genes: k141_49_23 or (k141_125_75 and k141_125_76) or (k141_49_23 and k141_49_24 and k141_49_25) or (k141_110_73 and k141_187_117 and k141_187_118 and k141_187_119) or (k141_175_286 and k141_175_287 and k141_175_288 and k141_175_289)

274. L-proline reversible transport via proton symport (periplasm)
   H+ [periplasm] + L-Proline [periplasm] => H+ [cytosol] + L-Proline [cytosol]
   Genes: k141_169_10 or k141_181_32

275. Na+/Proline-L symporter (periplasm)
   Sodium [periplasm] + L-Proline [periplasm] => Sodium [cytosol] + L-Proline [cytosol]
   Genes: k141_29_29

276. Pseudouridine transport via permease
   Pseudouridine [periplasm] => Pseudouridine [cytosol]
   Genes: k141_125_116

277. Putrescine transport via ABC system (periplasm), EC 3.6.3.31
   ATP [cytosol] + H2O [cytosol] + Putrescine [periplasm] => ADP [cytosol] + H+ [cytosol] + Phosphate [cytosol] + Putrescine [cytosol]
   Genes: k141_191_33 or (k141_15_26 and k141_88_76) or (k141_191_32 and k141_191_33) or (k141_191_32 and k141_191_33 and k141_191_35) or (k141_15_26 and k141_15_27 and k141_15_28 and k141_15_29) or (k141_191_32 and k141_191_33 and k141_191_34 and k141_191_35) or (k141_88_75 and k141_88_76 and k141_88_77 and k141_88_78)

278. Putrescine/ornithine antiporter (periplasm)
   Ornithine [cytosol] + Putrescine [periplasm] <=> Ornithine [periplasm] + Putrescine [cytosol]
   Genes: k141_50_9

279. Arginine/ornithine antiporter (periplasm)
   L-Arginine [periplasm] + Ornithine [cytosol] <=> L-Arginine [cytosol] + Ornithine [periplasm]
   Genes: k141_61_111

280. Arginine/agmatine antiport (periplasm)
   Agmatine [cytosol] + L-Arginine [periplasm] <=> Agmatine [periplasm] + L-Arginine [cytosol]
   Genes: k141_181_27

281. L-arginine transport out via proton antiport (cytoplasm to periplasm)
   L-Arginine [cytosol] + H+ [periplasm] => L-Arginine [periplasm] + H+ [cytosol]
   Genes: k141_48_84

282. L-arginine transport via ABC system (periplasm), EC 3.6.3.21
   L-Arginine [periplasm] + ATP [cytosol] + H2O [cytosol] => ADP [cytosol] + L-Arginine [cytosol] + H+ [cytosol] + Phosphate [cytosol]
   Genes: (k141_100_54 and k141_46_15) or (k141_100_54 and k141_100_55 and k141_100_56) or (k141_100_54 and k141_100_55 and k141_100_56 and k141_100_58) or (k141_175_286 and k141_175_287 and k141_175_288 and k141_175_289) or (k141_88_68 and k141_88_69 and k141_88_70 and k141_88_71) or (k141_88_68 and k141_88_69 and k141_88_70 and k141_88_71 and k141_88_72)

283. L lysine transport in via proton symport  periplasm
   L-Arginine [periplasm] + H+ [periplasm] => L-Arginine [cytosol] + H+ [cytosol]
   Genes: k141_125_108

284. Ornithine transport via ABC system (periplasm), EC 3.6.3.21
   ATP [cytosol] + H2O [cytosol] + Ornithine [periplasm] => ADP [cytosol] + H+ [cytosol] + Ornithine [cytosol] + Phosphate [cytosol]
   Genes: (k141_100_54 and k141_100_55 and k141_100_56) or (k141_100_54 and k141_100_55 and k141_100_56 and k141_100_58) or (k141_100_54 and k141_100_55 and k141_100_56 and k141_88_72)

285. Putrescine transport in via proton symport
   H+ [periplasm] + Putrescine [periplasm] => H+ [cytosol] + Putrescine [cytosol]
   Genes: k141_46_114 or k141_50_9 or k141_5_42

286. Pyridoxamine import
   Pyridoxamine [periplasm] => Pyridoxamine [cytosol]

287. Pyridoxine import
   Pyridoxine [periplasm] => Pyridoxine [cytosol]

288. Pyridoxal import
   Pyridoxal [periplasm] => Pyridoxal [cytosol]

289. Pyruvate reversible transport via proton symport (periplasm)
   H+ [periplasm] + Pyruvate [periplasm] => H+ [cytosol] + Pyruvate [cytosol]
   Genes: k141_181_71

290. Pyruvate transport via sodium symport
   Sodium [periplasm] + Pyruvate [periplasm] => Sodium [cytosol] + Pyruvate [cytosol]
   Genes: k141_181_71

291. P methyltoluene passive diffusion
   P-methyltoluene [periplasm] => P-methyltoluene [cytosol]

292. Quinateproton symport transport
   H+ [periplasm] + Quinate [periplasm] => H+ [cytosol] + Quinate [cytosol]
   Genes: k141_61_137

293. D-ribose transport via ABC system (periplasm), EC 3.6.3.17
   ATP [cytosol] + H2O [cytosol] + D-Ribose [periplasm] => ADP [cytosol] + H+ [cytosol] + Phosphate [cytosol] + D-Ribose [cytosol]
   Genes: k141_125_101 or (k141_125_101 and k141_188_106 and k141_188_107) or (k141_149_90 and k141_149_91 and k141_149_92) or (k141_149_90 and k141_149_92 and k141_149_93) or (k141_168_6 and k141_188_106 and k141_188_107) or (k141_188_104 and k141_188_105 and k141_188_106) or (k141_149_90 and k141_149_91 and k141_149_92 and k141_149_93) or (k141_188_104 and k141_188_105 and k141_188_106 and k141_188_107)

294. L-rhamnose transport via proton symport (periplasm)
   H+ [periplasm] + L-Rhamnose [periplasm] => H+ [cytosol] + L-Rhamnose [cytosol]
   Genes: k141_131_59

295. Salmochelin S4 transport via ABC system periplasm
   ATP [cytosol] + H2O [cytosol] + Salmochelin-S4 [cytosol] => ADP [cytosol] + H+ [cytosol] + Phosphate [cytosol] + Salmochelin-S4 [periplasm]
   Genes: k141_169_61 or k141_88_20

296. Salmochelin SX facilitated transport periplasm
   Salmochelin-SX [periplasm] <=> Salmochelin-SX [cytosol]

297. Shikimate transport in via proton symport (periplasm)
   H+ [periplasm] + Shikimate [periplasm] => H+ [cytosol] + Shikimate [cytosol]
   Genes: k141_46_69 or k141_61_137

298. Sulfite transport via ABC system (periplasm)
   ATP [cytosol] + H2O [cytosol] + Sulfite [periplasm] => ADP [cytosol] + H+ [cytosol] + Phosphate [cytosol] + Sulfite [cytosol]
   Genes: k141_100_148 and k141_100_149 and k141_100_150 and k141_131_69

299. Sulfate transport via sodium symport
   Sodium [periplasm] + Sulfate [periplasm] => Sodium [cytosol] + Sulfate [cytosol]
   Genes: k141_100_40

300. Sulfoacetate transport via ABC system (periplasm)
   ATP [cytosol] + H2O [cytosol] + Sulfoacetate [periplasm] => ADP [cytosol] + H+ [cytosol] + Phosphate [cytosol] + Sulfoacetate [cytosol]
   Genes: k141_110_110 or k141_29_92 or (k141_110_110 and k141_110_111) or (k141_29_92 and k141_29_95) or (k141_110_109 and k141_110_110 and k141_110_111) or (k141_29_92 and k141_29_94 and k141_29_95)

301. D-tartrate transport via proton symport (3 H) (periplasm)
   3 H+ [periplasm] + D-tartrate [periplasm] => 3 H+ [cytosol] + D-tartrate [cytosol]
   Genes: k141_181_18

302. Taurine transport via ABC system (periplasm), EC 3.6.3.36
   ATP [cytosol] + H2O [cytosol] + Taurine [periplasm] => ADP [cytosol] + H+ [cytosol] + Phosphate [cytosol] + Taurine [cytosol]
   Genes: k141_110_110 or (k141_110_110 and k141_110_111) or (k141_110_109 and k141_110_110 and k141_110_111) or (k141_29_92 and k141_29_94 and k141_29_95)

303. Thiocyanate transport via diffusion  periplasm to periplasm
   Thiocyanate [periplasm] <=> Thiocyanate [cytosol]
   Genes: none (spontaneous)

304. Thymidine transport in via proton symport (periplasm)
   H+ [periplasm] + Thymidine [periplasm] => H+ [cytosol] + Thymidine [cytosol]
   Genes: k141_100_126 or k141_159_4

305. Thiamine transport via ABC system (periplasm)
   ATP [cytosol] + H2O [cytosol] + Thiamin [periplasm] => ADP [cytosol] + H+ [cytosol] + Phosphate [cytosol] + Thiamin [cytosol]
   Genes: k141_51_70 and k141_51_71 and k141_51_72

306. Thymine transport out via proton antiport  periplasm
   H+ [periplasm] + Thymine [periplasm] => H+ [cytosol] + Thymine [cytosol]
   Genes: k141_79_12

307. Trinitrotoluene transport via diffusion  periplasm to cytosol  irreversible
   2 4 6 Trinitrotoluene [periplasm] => 2 4 6 Trinitrotoluene [cytosol]

308. Toluene transport in via proton symport
   H+ [periplasm] + Toluene [periplasm] => H+ [cytosol] + Toluene [cytosol]

309. Tetracycline transport
   H+ [periplasm] + Tetracycline [periplasm] => H+ [cytosol] + Tetracycline [cytosol]

310. Uric acid transporter
   H+ [periplasm] + Urate [periplasm] => H+ [cytosol] + Urate [cytosol]
   Genes: k141_48_51

311. Uracil transport in via proton symport (periplasm)
   H+ [periplasm] + Uracil [periplasm] => H+ [cytosol] + Uracil [cytosol]
   Genes: k141_100_216 or k141_184_18 or k141_29_39 or k141_48_51

312. Urea transport via facilitate diffusion (periplasm)
   Urea [periplasm] <=> Urea [cytosol]
   Genes: k141_131_79

313. Uridine transport in via proton symport (periplasm)
   H+ [periplasm] + Uridine [periplasm] => H+ [cytosol] + Uridine [cytosol]
   Genes: k141_100_126 or k141_159_4

314. Xanthine transport in via proton symport (periplasm)
   H+ [periplasm] + Xanthine [periplasm] => H+ [cytosol] + Xanthine [cytosol]
   Genes: k141_100_216 or k141_184_18 or k141_48_46 or k141_48_51

315. Xanthosine transport via proton symport (periplasm)
   H+ [periplasm] + Xanthosine [periplasm] => H+ [cytosol] + Xanthosine [cytosol]
   Genes: k141_100_132

316. L-xylulose transport in via proton symport (periplasm)
   H+ [periplasm] + L-Xylulose [periplasm] => H+ [cytosol] + L-Xylulose [cytosol]
   Genes: k141_153_40 and k141_153_41 and k141_153_42

317. D-xylose transport via ABC system (periplasm)
   ATP [cytosol] + H2O [cytosol] + D-Xylose [periplasm] => ADP [cytosol] + H+ [cytosol] + Phosphate [cytosol] + D-Xylose [cytosol]
   Genes: k141_153_28 and k141_153_29 and k141_153_30

318. D-xylose transport in via proton symport (periplasm)
   H+ [periplasm] + D-Xylose [periplasm] => H+ [cytosol] + D-Xylose [cytosol]
   Genes: k141_181_107 or k141_184_15

319. 4-hydroxybenzoate transport out via antiporter
   4-Hydroxybenzoate [cytosol] + H+ [periplasm] => 4-Hydroxybenzoate [periplasm] + H+ [cytosol]
   Genes: k141_175_260 and k141_175_261

320. UHBZ1t LPAREN pp RPAREN
   4-Hydroxybenzoate [periplasm] + H+ [periplasm] => 4-Hydroxybenzoate [cytosol] + H+ [cytosol]
   Genes: k141_125_91

321. Autoinducer-2 ABC transporter
   ATP [cytosol] + H2O [cytosol] + (2R,4S)-2-methyl-2,3,3,4-tetrahydroxytetrahydrofuran [periplasm] => ADP [cytosol] + H+ [cytosol] + (2R,4S)-2-methyl-2,3,3,4-tetrahydroxytetrahydrofuran [cytosol] + Phosphate [cytosol]
   Genes: k141_61_170 and k141_61_171 and k141_61_172 and k141_61_173

322. Quorum signal AI-2 exporter
   (2R,4S)-2-methyl-2,3,3,4-tetrahydroxytetrahydrofuran [cytosol] => (2R,4S)-2-methyl-2,3,3,4-tetrahydroxytetrahydrofuran [periplasm]
   Genes: k141_61_115

323. L-alanine transport via ABC system (periplasm)
   L-Alanine [periplasm] + ATP [cytosol] + H2O [cytosol] => ADP [cytosol] + L-Alanine [cytosol] + H+ [cytosol] + Phosphate [cytosol]
   Genes: (k141_110_73 and k141_187_117 and k141_187_118 and k141_187_119) or (k141_187_117 and k141_187_118 and k141_187_119 and k141_187_120 and k141_187_121) or (k141_187_117 and k141_187_118 and k141_187_119 and k141_187_120 and k141_187_123)

324. L-alanine export via facilited diffusion
   L-Alanine [cytosol] => L-Alanine [periplasm]
   Genes: k141_49_16

325. L-alanine transport in via proton symport (periplasm)
   L-Alanine [periplasm] + H+ [periplasm] => L-Alanine [cytosol] + H+ [cytosol]
   Genes: k141_149_72 or k141_151_31 or k141_181_10

326. L-alanine transport in via sodium symport (periplasm)
   L-Alanine [periplasm] + Sodium [periplasm] => L-Alanine [cytosol] + Sodium [cytosol]
   Genes: k141_51_129

327. L-arabinose transport via ABC system (periplasm), EC 3.6.3.17
   L-Arabinose [periplasm] + ATP [cytosol] + H2O [cytosol] => ADP [cytosol] + L-Arabinose [cytosol] + H+ [cytosol] + Phosphate [cytosol]
   Genes: k141_213_1 and k141_213_2 and k141_46_1

328. L-arabinose transport via proton antiport (periplasm)
   L-Arabinose [cytosol] + H+ [periplasm] => L-Arabinose [periplasm] + H+ [cytosol]
   Genes: k141_61_158

329. L-arabinose transport via proton symport (periplasm)
   L-Arabinose [periplasm] + H+ [periplasm] => L-Arabinose [cytosol] + H+ [cytosol]
   Genes: k141_49_181

330. Lysine/Cadaverine antiporter (periplasm)
   1,5-Diaminopentane [cytosol] + H+ [periplasm] + L-Lysine [periplasm] => 1,5-Diaminopentane [periplasm] + H+ [cytosol] + L-Lysine [cytosol]
   Genes: k141_181_8

331. L-lysine transport out via proton antiport (cytoplasm to periplasm)
   H+ [periplasm] + L-Lysine [cytosol] => H+ [cytosol] + L-Lysine [periplasm]
   Genes: k141_48_84 or k141_88_57

332. L-lysine transport via ABC system (periplasm), EC 3.6.3.21
   ATP [cytosol] + H2O [cytosol] + L-Lysine [periplasm] => ADP [cytosol] + H+ [cytosol] + L-Lysine [cytosol] + Phosphate [cytosol]
   Genes: (k141_100_54 and k141_46_15) or (k141_100_54 and k141_100_55 and k141_100_56) or (k141_100_54 and k141_100_55 and k141_100_56 and k141_100_58) or (k141_100_54 and k141_100_55 and k141_100_56 and k141_88_72) or (k141_100_56 and k141_100_58 and k141_175_289 and k141_88_71)

333. L-lysine transport in via proton symport (periplasm)
   H+ [periplasm] + L-Lysine [periplasm] => H+ [cytosol] + L-Lysine [cytosol]
   Genes: k141_125_108

334. Cadmium (Cd+2) transport out via proton antiport (periplasm)
   Cadmium [cytosol] + H+ [periplasm] + Potassium [periplasm] => Cadmium [periplasm] + H+ [cytosol] + Potassium [cytosol]
   Genes: k141_106_80 or k141_218_3 or (k141_106_80 and k141_131_66)

335. Ammonium transport out via K+ antiport (periplasm)
   Potassium [cytosol] + Ammonium [periplasm] => Potassium [periplasm] + Ammonium [cytosol]
   Genes: k141_169_64

336. Cobalt transport out via proton antiporter (periplasm)
   Co2+ [cytosol] + H+ [periplasm] + Potassium [periplasm] => Co2+ [periplasm] + H+ [cytosol] + Potassium [cytosol]
   Genes: k141_106_80 or k141_218_3 or (k141_106_80 and k141_131_66)

337. Iron(II) transport out via antiport (periplasm)
   Fe2+ [cytosol] + H+ [periplasm] + Potassium [periplasm] => Fe2+ [periplasm] + H+ [cytosol] + Potassium [cytosol]
   Genes: k141_106_80 or (k141_106_80 and k141_131_66)

338. Iron (II) transport via ABC system (GTP) (periplasm)
   Fe2+ [periplasm] + GTP [cytosol] + H2O [cytosol] => Fe2+ [cytosol] + GDP [cytosol] + H+ [cytosol] + Phosphate [cytosol]
   Genes: k141_187_66

339. H+/K+ gastric/non-gastric P-ATPase and ABC ATPase (periplasm), EC 3.6.3.10, 3.6.3.12
   ATP [cytosol] + H2O [cytosol] + Potassium [periplasm] => ADP [cytosol] + H+ [periplasm] + Potassium [cytosol] + Phosphate [cytosol]
   Genes: k141_50_2 and k141_50_3 and k141_50_4

340. Nickel transport out via antiport (periplasm)
   H+ [periplasm] + Potassium [periplasm] + Nickel [cytosol] => H+ [cytosol] + Potassium [cytosol] + Nickel [periplasm]
   Genes: k141_106_80 or k141_218_3 or (k141_106_80 and k141_131_66)

341. Zinc transport out via antiport (periplasm)
   H+ [periplasm] + Potassium [periplasm] + Zinc [cytosol] => H+ [cytosol] + Potassium [cytosol] + Zinc [periplasm]
   Genes: k141_106_80 or k141_218_3 or (k141_106_80 and k141_131_66)

342. Choline transport via ABC system (periplasm)
   ATP [cytosol] + Choline [periplasm] + H2O [cytosol] => ADP [cytosol] + Choline [cytosol] + H+ [cytosol] + Phosphate [cytosol]
   Genes: (k141_125_75 and k141_125_76) or (k141_49_23 and k141_49_24) or (k141_125_75 and k141_125_76 and k141_125_77) or (k141_125_75 and k141_125_76 and k141_125_77 and k141_125_78)

343. Choline transport via proton antiport (periplasm)
   Choline [cytosol] + H+ [periplasm] => Choline [periplasm] + H+ [cytosol]
   Genes: k141_96_14

344. Choline transport via proton symport (periplasm)
   Choline [periplasm] + H+ [periplasm] => Choline [cytosol] + H+ [cytosol]
   Genes: k141_110_59 or k141_213_100

345. Choline  sodium cotransport
   Choline [periplasm] + Sodium [periplasm] => Choline [cytosol] + Sodium [cytosol]
   Genes: k141_110_59

346. D-carnitine transport via ABC system (periplasm)
   ATP [cytosol] + D-Carnitine [periplasm] + H2O [cytosol] => ADP [cytosol] + D-Carnitine [cytosol] + H+ [cytosol] + Phosphate [cytosol]
   Genes: k141_49_23 and k141_49_24 and k141_49_25

347. L-carnitine/D-carnitine antiporter (periplasm)
   D-Carnitine [cytosol] + L-Carnitine [periplasm] => D-Carnitine [periplasm] + L-Carnitine [cytosol]
   Genes: k141_51_96

348. D-carnitine outward transport (H+ antiport)
   D-Carnitine [periplasm] + H+ [periplasm] => D-Carnitine [cytosol] + H+ [cytosol]
   Genes: k141_181_32

349. Chromate transport via ABC system (periplasm)
   ATP [cytosol] + Chromate [periplasm] + H2O [cytosol] => ADP [cytosol] + Chromate [cytosol] + H+ [cytosol] + Phosphate [cytosol]
   Genes: k141_100_148 and k141_100_149 and k141_100_150 and k141_131_69

350. Chromate transport out via proton antiport (cytoplasm to periplasm)
   Chromate [cytosol] + H+ [periplasm] => Chromate [periplasm] + H+ [cytosol]

351. L-cysteine export via ABC system (cytoplasm to periplasm), EC 3.6.3.21
   ATP [cytosol] + L-Cysteine [cytosol] + H2O [cytosol] => ADP [cytosol] + L-Cysteine [periplasm] + H+ [cytosol] + Phosphate [cytosol]
   Genes: k141_88_45 and k141_88_46

352. L-cysteine uptake via ABC system (periplasm), EC 3.6.3.21
   ATP [cytosol] + L-Cysteine [periplasm] + H2O [cytosol] => ADP [cytosol] + L-Cysteine [cytosol] + H+ [cytosol] + Phosphate [cytosol]
   Genes: k141_46_14 and k141_46_15 and k141_46_17

353. L-cysteine export via facilitated transport
   L-Cysteine [cytosol] => L-Cysteine [periplasm]
   Genes: k141_168_37 or k141_61_147

354. D-arabinose transport via ABC system (periplasm)
   D Arabinose [periplasm] + ATP [cytosol] + H2O [cytosol] => ADP [cytosol] + D Arabinose [cytosol] + H+ [cytosol] + Phosphate [cytosol]
   Genes: k141_213_1 and k141_213_2 and k141_46_1

355. D-arabinose transport via proton antiport (periplasm)
   D Arabinose [cytosol] + H+ [periplasm] => D Arabinose [periplasm] + H+ [cytosol]
   Genes: k141_61_158

356. D-arabinose transport via proton symport (periplasm)
   D Arabinose [periplasm] + H+ [periplasm] => D Arabinose [cytosol] + H+ [cytosol]
   Genes: k141_49_181

357. Formate transport via proton symport (uptake only, periplasm)
   Formate [periplasm] + H+ [periplasm] => Formate [cytosol] + H+ [cytosol]
   Genes: k141_100_211 or k141_100_94 or k141_88_30

358. Formate transport via diffusion (cytoplasm to periplasm)
   Formate [cytosol] => Formate [periplasm]
   Genes: k141_100_211 or k141_88_30

359. Oxalate:Formate antiporter (periplasm)
   Formate [cytosol] + Oxalate [periplasm] <=> Formate [periplasm] + Oxalate [cytosol]
   Genes: k141_153_9

360. Glycine betaine transport via ABC system (periplasm)
   ATP [cytosol] + Glycine betaine [periplasm] + H2O [cytosol] => ADP [cytosol] + Glycine betaine [cytosol] + H+ [cytosol] + Phosphate [cytosol]
   Genes: (k141_125_75 and k141_125_76) or (k141_49_23 and k141_49_24) or (k141_125_75 and k141_125_76 and k141_125_77) or (k141_49_23 and k141_49_24 and k141_49_25) or (k141_125_75 and k141_125_76 and k141_125_77 and k141_125_78)

361. Glycine betaine transport via proton antiport (periplasm)
   Glycine betaine [cytosol] + H+ [periplasm] => Glycine betaine [periplasm] + H+ [cytosol]
   Genes: k141_96_14

362. Glycine betaine transport via proton symport (periplasm)
   Glycine betaine [periplasm] + H+ [periplasm] => Glycine betaine [cytosol] + H+ [cytosol]
   Genes: k141_181_32 or k141_213_100

363. Betaine transport  sodium symport
   Glycine betaine [periplasm] + Sodium [periplasm] => Glycine betaine [cytosol] + Sodium [cytosol]
   Genes: k141_110_59

364. Glycine transport in via proton symport (periplasm)
   Glycine [periplasm] + H+ [periplasm] => Glycine [cytosol] + H+ [cytosol]
   Genes: k141_149_72 or k141_151_31 or k141_213_100

365. Glycine transport via facillitated diffusion
   Glycine [cytosol] <=> Glycine [periplasm]
   Genes: k141_131_79

366. Glycine transport in via sodium symport (periplasm)
   Glycine [periplasm] + Sodium [periplasm] => Glycine [cytosol] + Sodium [cytosol]
   Genes: k141_51_129

367. Guanosine transport in via proton symport (periplasm)
   Guanosine [periplasm] + H+ [periplasm] => Guanosine [cytosol] + H+ [cytosol]
   Genes: k141_159_4

368. Guanosine transport out via proton antiport (periplasm)
   Guanosine [cytosol] + H+ [periplasm] => Guanosine [periplasm] + H+ [cytosol]
   Genes: k141_188_19

369. Glutathione export via ABC system (cytoplasm to periplasm)
   ATP [cytosol] + Reduced glutathione [cytosol] + H2O [cytosol] => ADP [cytosol] + Reduced glutathione [periplasm] + H+ [cytosol] + Phosphate [cytosol]
   Genes: k141_169_62 or (k141_88_45 and k141_88_46)

370. Reduced glutathione via ABC system (periplasm)
   ATP [cytosol] + Reduced glutathione [periplasm] + H2O [cytosol] => ADP [cytosol] + Reduced glutathione [cytosol] + H+ [cytosol] + Phosphate [cytosol]
   Genes: k141_88_146 and k141_88_147 and k141_88_148 and k141_88_149

371. L-isoleucine transport via ABC system (periplasm)
   ATP [cytosol] + H2O [cytosol] + L-Isoleucine [periplasm] => ADP [cytosol] + H+ [cytosol] + L-Isoleucine [cytosol] + Phosphate [cytosol]
   Genes: (k141_175_286 and k141_175_287 and k141_175_288 and k141_175_289) or (k141_187_117 and k141_187_118 and k141_187_119 and k141_187_123) or (k141_187_117 and k141_187_118 and k141_187_119 and k141_187_120 and k141_187_121) or (k141_187_117 and k141_187_118 and k141_187_119 and k141_187_120 and k141_187_123)

372. L-isoleucine transport out via proton antiport (periplasm)
   H+ [periplasm] + L-Isoleucine [cytosol] => H+ [cytosol] + L-Isoleucine [periplasm]
   Genes: k141_149_8

373. L-isoleucine reversible transport via proton symport (periplasm)
   H+ [periplasm] + L-Isoleucine [periplasm] => H+ [cytosol] + L-Isoleucine [cytosol]
   Genes: k141_169_9

374. Inosine transport in via proton symport (periplasm)
   H+ [periplasm] + Inosine [periplasm] => H+ [cytosol] + Inosine [cytosol]
   Genes: k141_100_126 or k141_100_132 or k141_159_4

375. Inosine transport out via proton antiport (perisplasm)
   H+ [periplasm] + Inosine [cytosol] => H+ [cytosol] + Inosine [periplasm]
   Genes: k141_188_19

376. Lactose transport via proton aniport (periplasm)
   H+ [periplasm] + Lactose [cytosol] => H+ [cytosol] + Lactose [periplasm]
   Genes: k141_125_122 or k141_61_158

377. Lactose transport via proton symport (periplasm)
   H+ [periplasm] + Lactose [periplasm] => H+ [cytosol] + Lactose [cytosol]
   Genes: k141_110_91

378. L-leucine transport via ABC system (periplasm)
   ATP [cytosol] + H2O [cytosol] + L-Leucine [periplasm] => ADP [cytosol] + H+ [cytosol] + L-Leucine [cytosol] + Phosphate [cytosol]
   Genes: (k141_110_73 and k141_187_117 and k141_187_118 and k141_187_119) or (k141_175_286 and k141_175_287 and k141_175_288 and k141_175_289) or (k141_187_117 and k141_187_118 and k141_187_119 and k141_187_120) or (k141_187_117 and k141_187_118 and k141_187_119 and k141_187_123) or (k141_187_117 and k141_187_118 and k141_187_119 and k141_187_120 and k141_187_121) or (k141_187_117 and k141_187_118 and k141_187_119 and k141_187_120 and k141_187_123)

379. L-leucine transport out via proton antiport (periplasm)
   H+ [periplasm] + L-Leucine [cytosol] => H+ [cytosol] + L-Leucine [periplasm]
   Genes: k141_149_8 or k141_213_103

380. L-leucine reversible transport via proton symport (periplasm)
   H+ [periplasm] + L-Leucine [periplasm] => H+ [cytosol] + L-Leucine [cytosol]
   Genes: k141_169_9

381. Melibiose transport in via symport (periplasm)
   H+ [periplasm] + Melibiose [periplasm] => H+ [cytosol] + Melibiose [cytosol]
   Genes: k141_110_91 or k141_131_23 or k141_181_21 or k141_181_22

382. Melibiose transport in via antiport (periplasm)
   H+ [periplasm] + Melibiose [cytosol] => H+ [cytosol] + Melibiose [periplasm]
   Genes: k141_61_158

383. L-methionine transport via ABC system (periplasm)
   ATP [cytosol] + H2O [cytosol] + L-Methionine [periplasm] => ADP [cytosol] + H+ [cytosol] + L-Methionine [cytosol] + Phosphate [cytosol]
   Genes: (k141_142_59 and k141_142_60) or (k141_142_58 and k141_142_59 and k141_142_60) or (k141_175_286 and k141_175_287 and k141_175_288 and k141_175_289)

384. L-methionine tranport out via proton antiport (periplasm)
   H+ [periplasm] + L-Methionine [cytosol] => H+ [cytosol] + L-Methionine [periplasm]
   Genes: k141_149_8 or k141_213_103

385. Manganese transport in via permease (no H+)
   Manganese [cytosol] => Manganese [periplasm]
   Genes: k141_213_79

386. Manganese (Mn+2) transport in via proton symport (periplasm)
   H+ [periplasm] + Manganese [periplasm] => H+ [cytosol] + Manganese [cytosol]
   Genes: k141_100_125 or (k141_59_5 and k141_59_6 and k141_59_7)

387. Protoheme transport via ABC system  periplasm to cytosol
   ATP [cytosol] + H2O [cytosol] + Protoheme [periplasm] => ADP [cytosol] + H+ [cytosol] + Protoheme [cytosol] + Phosphate [cytosol]
   Genes: k141_82_13 and k141_82_14 and k141_82_18

388. Protoheme transport via ABC system (periplasm), EC 3.6.3.41
   ATP [cytosol] + H2O [cytosol] + Protoheme [cytosol] => ADP [cytosol] + H+ [cytosol] + Protoheme [periplasm] + Phosphate [cytosol]
   Genes: (k141_125_149 and k141_125_150 and k141_125_151) or (k141_125_147 and k141_125_148 and k141_125_149 and k141_125_150 and k141_125_151)

389. L-phenylalanine reversible transport via proton symport (periplasm)
   H+ [periplasm] + L-Phenylalanine [periplasm] => H+ [cytosol] + L-Phenylalanine [cytosol]
   Genes: k141_106_79 or k141_13_18 or k141_187_136 or k141_51_29

390. L-phenylalanine transport out (periplasm)
   L-Phenylalanine [cytosol] => L-Phenylalanine [periplasm]
   Genes: k141_13_18

391. L-serine reversible transport via proton symport (periplasm)
   H+ [periplasm] + L-Serine [periplasm] => H+ [cytosol] + L-Serine [cytosol]
   Genes: k141_175_148 or k141_49_138

392. L-serine export via facilitated transport
   L-Serine [cytosol] => L-Serine [periplasm]
   Genes: k141_61_147

393. L-serine via sodium symport (periplasm)
   Sodium [periplasm] + L-Serine [periplasm] => Sodium [cytosol] + L-Serine [cytosol]
   Genes: k141_175_119

394. Spermidine transport via ABC system (periplasm), EC 3.6.3.31
   ATP [cytosol] + H2O [cytosol] + Spermidine [periplasm] => ADP [cytosol] + H+ [cytosol] + Phosphate [cytosol] + Spermidine [cytosol]
   Genes: (k141_15_26 and k141_88_76) or (k141_191_32 and k141_191_33) or (k141_191_32 and k141_191_33 and k141_191_35) or (k141_15_26 and k141_15_27 and k141_15_28 and k141_15_29) or (k141_191_32 and k141_191_33 and k141_191_34 and k141_191_35)

395. Spermidine transport out via proton antiport (periplasm)
   H+ [periplasm] + Spermidine [cytosol] => H+ [cytosol] + Spermidine [periplasm]
   Genes: k141_61_116 and k141_61_117

396. L-threonine transport via ABC system (periplasm)
   ATP [cytosol] + H2O [cytosol] + L-Threonine [periplasm] => ADP [cytosol] + H+ [cytosol] + Phosphate [cytosol] + L-Threonine [cytosol]
   Genes: (k141_187_117 and k141_187_118 and k141_187_119 and k141_187_120 and k141_187_121) or (k141_187_117 and k141_187_118 and k141_187_119 and k141_187_120 and k141_187_123)

397. L-threonine efflux transport via proton antiport (periplasm)
   H+ [periplasm] + L-Threonine [cytosol] => H+ [cytosol] + L-Threonine [periplasm]
   Genes: k141_151_56 or k141_88_168

398. L-threonine reversible transport via proton symport (periplasm)
   H+ [periplasm] + L-Threonine [periplasm] => H+ [cytosol] + L-Threonine [cytosol]
   Genes: k141_175_148

399. L-threonine  via sodium symport (periplasm)
   Sodium [periplasm] + L-Threonine [periplasm] => Sodium [cytosol] + L-Threonine [cytosol]
   Genes: k141_175_119

400. L-tryptophan reversible transport via proton symport (periplasm)
   H+ [periplasm] + L-Tryptophan [periplasm] => H+ [cytosol] + L-Tryptophan [cytosol]
   Genes: k141_13_18 or k141_175_189 or k141_187_136 or k141_188_69 or k141_51_29

401. L-tryptophan transport out (periplasm)
   L-Tryptophan [cytosol] => L-Tryptophan [periplasm]
   Genes: k141_13_18

402. L-tyrosine reversible transport via proton symport (periplasm)
   H+ [periplasm] + L-Tyrosine [periplasm] => H+ [cytosol] + L-Tyrosine [cytosol]
   Genes: k141_106_79 or k141_13_18 or k141_187_136 or k141_46_7 or k141_51_29

403. L-tyrosine transport out (periplasm)
   L-Tyrosine [cytosol] => L-Tyrosine [periplasm]
   Genes: k141_13_18

404. L-valine transport via ABC system (periplasm)
   ATP [cytosol] + H2O [cytosol] + L-Valine [periplasm] => ADP [cytosol] + H+ [cytosol] + Phosphate [cytosol] + L-Valine [cytosol]
   Genes: (k141_175_286 and k141_175_287 and k141_175_288 and k141_175_289) or (k141_187_117 and k141_187_118 and k141_187_119 and k141_187_123) or (k141_187_117 and k141_187_118 and k141_187_119 and k141_187_120 and k141_187_121) or (k141_187_117 and k141_187_118 and k141_187_119 and k141_187_120 and k141_187_123)

405. L-valine transport out via proton antiport (periplasm)
   H+ [periplasm] + L-Valine [cytosol] => H+ [cytosol] + L-Valine [periplasm]
   Genes: k141_149_8 or (k141_49_27 and k141_49_28)

406. L-valine reversible transport via proton symport (periplasm)
   H+ [periplasm] + L-Valine [periplasm] => H+ [cytosol] + L-Valine [cytosol]
   Genes: k141_169_9 or (k141_49_27 and k141_49_28)